Path2Models BMID000000141267: genome-scale metabolic model of Hydrogenobacter thermophilus (strain DSM 6534 / IAM 12695 / TK-6)
Generated automatically from KEGG and MetaCyc with the SuBliMinaL Toolbox for the Path2Models project (PMID 24180668). The file also holds 1153 placeholder transport steps without genes, one for each metabolite, which are not listed.

The model has 1130 reactions, 2245 metabolites and 872 genes. Metabolites by compartment: intracellular 1106, extracellular 1106, biomass 33.
The model assigns no subsystems; reactions are grouped by the KEGG pathway of their KEGG reaction, so a group may be only a fragment of its pathway. Arrows are two-way because the pipeline did not curate directions.

Subsystems (reactions, genes):
- Reactions with no subsystem: 342, 243
- Purine metabolism: 78, 65
- Pyrimidine metabolism: 54, 53
- Fatty acid biosynthesis: 44, 11
- Glycolysis / Gluconeogenesis: 35, 44
- Phenylalanine, tyrosine and tryptophan biosynthesis: 30, 31
- Arginine and proline metabolism: 29, 29
- Nitrogen metabolism: 29, 22
- Pyruvate metabolism: 28, 51
- Cysteine and methionine metabolism: 28, 27
- Amino sugar and nucleotide sugar metabolism: 27, 23
- Aminoacyl-tRNA biosynthesis: 27, 52
- Porphyrin and chlorophyll metabolism: 25, 30
- Carbon fixation pathways in prokaryotes: 24, 67
- Valine, leucine and isoleucine biosynthesis: 24, 17
- Methane metabolism: 22, 55
- Citrate cycle (TCA cycle): 22, 39
- One carbon pool by folate: 22, 14
- Folate biosynthesis: 22, 21
- Pantothenate and CoA biosynthesis: 20, 23
- Nicotinate and nicotinamide metabolism: 20, 17
- Pentose phosphate pathway: 19, 24
- Glycine, serine and threonine metabolism: 19, 28
- Glyoxylate and dicarboxylate metabolism: 19, 31
- Alanine, aspartate and glutamate metabolism: 18, 25
- Biotin metabolism: 18, 17
- Starch and sucrose metabolism: 17, 14
- Lipopolysaccharide biosynthesis: 17, 18
- Terpenoid backbone biosynthesis: 17, 21
- Carbon fixation in photosynthetic organisms: 15, 17
- Lysine biosynthesis: 15, 23
- Peptidoglycan biosynthesis: 14, 20
- Ubiquinone and other terpenoid-quinone biosynthesis: 12, 8
- Fructose and mannose metabolism: 11, 10
- Valine, leucine and isoleucine degradation: 11, 18
- Histidine metabolism: 10, 15
- Thiamine metabolism: 10, 15
- Riboflavin metabolism: 10, 11
- Glutathione metabolism: 9, 10
- C5-Branched dibasic acid metabolism: 9, 9
- Vitamin B6 metabolism: 9, 6
- Glycerophospholipid metabolism: 8, 16
- Propanoate metabolism: 7, 16
- Sulfur metabolism: 7, 5
- Chlorocyclohexane and chlorobenzene degradation: 7, 2
- Selenocompound metabolism: 7, 7
- Galactose metabolism: 6, 6
- Butanoate metabolism: 6, 24
- Biosynthesis of unsaturated fatty acids: 6, 5
- D-Glutamine and D-glutamate metabolism: 6, 10
- Inositol phosphate metabolism: 5, 6
- Phenylalanine metabolism: 5, 2
- Chloroalkane and chloroalkene degradation: 5, 4
- Glucosinolate biosynthesis: 4, 2
- Tyrosine metabolism: 4, 3
- Streptomycin biosynthesis: 4, 6
- Lipoic acid metabolism: 4, 7
- Lysine degradation: 4, 1
- Pentose and glucuronate interconversions: 3, 6
- beta-Alanine metabolism: 3, 3
- Taurine and hypotaurine metabolism: 3, 5
- Biosynthesis of siderophore group nonribosomal peptides: 3, 1
- Fatty acid degradation: 2, 2
- Novobiocin biosynthesis: 2, 3
- Isoquinoline alkaloid biosynthesis: 2, 2
- Tropane, piperidine and pyridine alkaloid biosynthesis: 2, 2
- Fluorobenzoate degradation: 2, 1
- D-Alanine metabolism: 2, 4
- Glycerolipid metabolism: 2, 4
- Toluene degradation: 2, 1
- Naphthalene degradation: 2, 1
- Aminobenzoate degradation: 2, 2
- Zeatin biosynthesis: 2, 1
- Retinol metabolism: 2, 1
- Benzoate degradation: 2, 0
- Ascorbate and aldarate metabolism: 1, 2
- Cyanoamino acid metabolism: 1, 2
- Benzoxazinoid biosynthesis: 1, 1
- Butirosin and neomycin biosynthesis: 1, 1
- Polyketide sugar unit biosynthesis: 1, 1
- Biosynthesis of vancomycin group antibiotics: 1, 1
- Tetracycline biosynthesis: 1, 4
- Aflatoxin biosynthesis: 1, 4
- Nitrotoluene degradation: 1, 16
- Fatty acid elongation: 1, 1
- N-Glycan biosynthesis: 1, 1
- Biosynthesis of ansamycins: 1, 1
- Dioxin degradation: 1, 0
- Xylene degradation: 1, 0
- Phosphonate and phosphinate metabolism: 1, 1

Biomass reaction BIOMASS_REACTION: glycine + L-tyrosine zwitterion + L-aspartate(1-) + L-lysinium(1+) + L-threonine zwitterion + L-isoleucine zwitterion + L-leucine zwitterion + L-valine zwitterion + L-argininium(1+) + L-asparagine zwitterion + glutamate(1-) + L-glutamine zwitterion + L-proline + L-histidine zwitterion + L-alanine zwitterion + L-serine + L-cysteine zwitterion + L-methionine zwitterion + L-phenylalanine + L-tryptophan zwitterion + AMP + GMP(3-) + CMP + UMP(2-) + dAMP + dGMP(2-) + dCMP(2-) + dTMP + glycogen + ATP => ADP + phosphate + biomass